One subsystem of Agrobacterium tumefaciens str. C58 (ModelSEED/ProjectNotebooks), a genome-scale metabolic model of Agrobacterium fabrum str. C58: 5 reactions and 11 genes.
The model file names no subsystems; reactions are grouped by the subsystem or pathway that their identifiers have in BiGG, VMH, KEGG or MetaCyc, so a group may be only a fragment of its pathway.

reaction | equation | compartment | EC | gene rule | PMID
gamma-L-Glutamyl-L-cysteine:glycine ligase (ADP-forming) | gamma-Glutamylcysteine + Glycine + ATP -> ADP + H+ + GSH + Phosphate | cytosol | 6.3.2.3 | peg_762 | -
glutathione hydralase (periplasmic) | H2O + GSH <-> Cys-Gly + L-Glutamate | cytosol | 2.3.2.2, 3.4.19.13 | peg_4485 or peg_5150 | -
L-Glutamate:L-cysteine gamma-ligase (ADP-forming) | L-Cysteine + L-Glutamate + ATP -> gamma-Glutamylcysteine + ADP + H+ + Phosphate | cytosol | 6.3.2.2 | peg_1020 | -
membrane alanyl aminopeptidase | H2O + Cys-Gly <-> L-Cysteine + Glycine | cytosol | 3.4.11.1, 3.4.11.2, 3.4.11.23 | peg_980 or peg_2829 or peg_2346 or peg_1574 or peg_2238 or peg_2655 | -
glutathione:NADP+ oxidoreductase | NADP + 2 GSH <-> NADPH + Oxidized glutathione + H+ | cytosol | 1.6.4.2, 1.8.1.7 | peg_2660 | -

Genes: peg_762, peg_4485, peg_5150, peg_980, peg_2829, peg_2346, peg_1574, peg_2238, peg_2655, peg_1020, peg_2660

Subsystem: Glutathione metabolism